Organism: Mus musculus
Category: Metabolic

## Description
A triglyceride (TG, triacylglycerol, TAG, or triacylglyceride) is an ester derived from glycerol and three fatty acids. Triglycerides are the main constituents of body fat in humans and other animals, as well as vegetable fat. They are also present in the blood to enable the bidirectional transference of adipose fat and blood glucose from the liver, and are a major component of human skin oils (Wikipedia). De novo biosynthesis of triglycerides is also known as the phosphatidic acid pathway, and it is mainly associated with the liver and adipose tissue. All membrane-localized enzymes are coloured dark green in the image. First, dihydroxyacetone phosphate (or glycerone phosphate) from glycolysis is used by the cytosolic enzyme glycerol-3-phosphate dehydrogenase [NAD(+)] to synthesize sn-glycerol 3-phosphate. Second, the mitochondrial outer membrane enzyme glycerol-3-phosphate acyltransferase esterifies an acyl-group to the sn-1 position of sn-glycerol 3-phosphate to form 1-acyl-sn-glycerol 3-phosphate (lysophosphatidic acid or LPA). The next three steps are localized to the endoplasmic reticulum membrane. The enzyme 1-acyl-sn-glycerol-3-phosphate acyltransferase converts LPA into phosphatidic acid (1,2-diacyl-sn-glycerol 3-phosphate) by esterifying an acyl-group to the sn-2 position of the glycerol backbone. Next, magnesium-dependent phosphatidate phosphatase catalyzes the conversion of phosphatidic acid into diacylglycerol. Last, the enzyme diacylglycerol O-acyltransferase synthesizes triacylglycerol from diacylglycerol and a fatty acyl-CoA.

## Proteins
Diacylglycerol O-acyltransferase 1 (Dgat1, Q9Z2A7); Glycerol-3-phosphate acyltransferase 1, mitochondrial (Gpam, Q61586); Phosphatidate phosphatase LPIN1 (Lpin1, Q91ZP3); 1-acyl-sn-glycerol-3-phosphate acyltransferase beta (Agpat2, Q8K3K7); Glycerol-3-phosphate dehydrogenase [NAD(+)], cytoplasmic (Gpd1, P13707)

## Metabolites
Coenzyme A; DG(18:0/18:0/0:0); Dihydroxyacetone phosphate; Glycerol 3-phosphate; Hydrogen Ion; LPA(18:0/0:0); NAD; NADH; PA(18:0/18:0); Phosphate; Stearidonoyl-CoA; Stearoyl-CoA; TG(18:0/18:0/18:4(6Z,9Z,12Z,15Z)); Water

## Steps
1. NADH + Dihydroxyacetone phosphate + Hydrogen Ion => NAD + Glycerol 3-phosphate; catalyst: Glycerol-3-phosphate dehydrogenase [NAD(+)], cytoplasmic (Gpd1)
2. Stearoyl-CoA + Glycerol 3-phosphate => Coenzyme A + LPA(18:0/0:0); catalyst: Glycerol-3-phosphate acyltransferase 1, mitochondrial (Gpam)
3. Transport: LPA(18:0/0:0) [Mitochondrial Outer Membrane] => LPA(18:0/0:0) [Endoplasmic Reticulum Membrane]
4. Stearoyl-CoA + LPA(18:0/0:0) => Coenzyme A + PA(18:0/18:0); catalyst: 1-acyl-sn-glycerol-3-phosphate acyltransferase beta (Agpat2)
5. Water + PA(18:0/18:0) => DG(18:0/18:0/0:0) + Phosphate; catalyst: Phosphatidate phosphatase LPIN1 (Lpin1)
6. DG(18:0/18:0/0:0) + Stearidonoyl-CoA => Coenzyme A + TG(18:0/18:0/18:4(6Z,9Z,12Z,15Z)); catalyst: Diacylglycerol O-acyltransferase 1 (Dgat1)

## Linked pathways
Glycolysis via Dihydroxyacetone phosphate

Pathway: De Novo Triacylglycerol Biosynthesis TG(18:0/18:0/18:4(6Z,9Z,12Z,15Z)) (SMP0065803, PW066813)